Reactions with no subsystem in an organism or community that the file does not name (part 60 of 106)
Subsystem of modelKMX_PHO (edkerk/pcSecYeastSpecies), a genome-scale metabolic model of an organism or community that the file does not name. It holds 17128 reactions and 738 genes.

13492. r_KLMA_50017_subunit_degradation
   496 ATP + 496 H2O + KLMA 50017 subunit → 496 H+ + 496 ADP + 496 phosphate + 38 L-glycine + 14 L-serine + 26 L-glutamate + 11 L-glutamine + 23 L-aspartate + 26 L-alanine + 11 L-asparagine + 12 L-arginine + 27 L-threonine + 18 L-cysteine + 4 L-tryptophan + 9 L-methionine + 30 L-leucine + 27 L-valine + 26 L-isoleucine + 29 L-lysine + 19 L-proline + 10 L-histidine + 13 L-phenylalanine + 10 L-tyrosine  (cytoplasm)

13493. KLMA_50019 folding into c
   KLMA 50019 peptide → KLMA 50019 folding  (cytoplasm)

13494. KLMA_50019 Misfolding
   KLMA 50019 folding → KLMA 50019 misfolding  (cytoplasm)

13495. KLMA_50019 Misfolding
   KLMA 50019 misfolding → KLMA 50019 subunit  (cytoplasm)

13496. r_KLMA_50019_subunit_degradation
   599 ATP + 599 H2O + KLMA 50019 subunit → 599 H+ + 599 ADP + 599 phosphate + 47 L-glycine + 33 L-serine + 35 L-glutamate + 18 L-glutamine + 17 L-aspartate + 51 L-alanine + 17 L-asparagine + 18 L-arginine + 24 L-threonine + 5 L-cysteine + 7 L-tryptophan + 9 L-methionine + 31 L-leucine + 42 L-valine + 21 L-isoleucine + 29 L-lysine + 16 L-proline + 5 L-histidine + 17 L-phenylalanine + 20 L-tyrosine  (cytoplasm)

13497. KLMA_50020 signal peptide recognition
   KLMA 50020 peptide → KLMA 50020 translocate 1  (cytoplasm)

13498. KLMA_50020 signal peptide recognition
   KLMA 50020 translocate 1 → KLMA 50020 translocate 2  (cytoplasm)

13499. Biding of KLMA_50020-SRPC-SRC to the translocator SEC61C SRCPC and SRC dissociation
   2 H2O + 2 GTP + KLMA 50020 translocate 2 → H+ + 2 phosphate + 2 GDP + KLMA 50020 translocate 3  (cytoplasm)

13500. Biding of KLMA_50020-SRPC-SRC to the translocator SEC61C alternative SRCPC and SRC dissociation
   2 H2O + 2 GTP + KLMA 50020 translocate 2 → H+ + 2 phosphate + 2 GDP + KLMA 50020 translocate 3  (cytoplasm)

13501. KLMA_50022 folding into c
   KLMA 50022 peptide → KLMA 50022 folding  (cytoplasm)

13502. KLMA_50022 Misfolding
   KLMA 50022 folding → KLMA 50022 misfolding  (cytoplasm)

13503. KLMA_50022 Misfolding
   KLMA 50022 misfolding → KLMA 50022 subunit  (cytoplasm)

13504. r_KLMA_50022_subunit_degradation
   1781 ATP + 1781 H2O + KLMA 50022 subunit → 1781 H+ + 1781 ADP + 1781 phosphate + 72 L-glycine + 135 L-serine + 77 L-glutamate + 37 L-glutamine + 89 L-aspartate + 83 L-alanine + 97 L-asparagine + 55 L-arginine + 81 L-threonine + 7 L-cysteine + 12 L-tryptophan + 22 L-methionine + 142 L-leucine + 82 L-valine + 88 L-isoleucine + 97 L-lysine + 69 L-proline + 42 L-histidine + 52 L-phenylalanine + 32 L-tyrosine  (cytoplasm)

13505. KLMA_50024 folding into c
   KLMA 50024 peptide → KLMA 50024 folding  (cytoplasm)

13506. KLMA_50024 Misfolding
   KLMA 50024 folding → KLMA 50024 misfolding  (cytoplasm)

13507. KLMA_50024 Misfolding
   KLMA 50024 misfolding → KLMA 50024 subunit  (cytoplasm)

13508. r_KLMA_50024_subunit_degradation
   421 ATP + 421 H2O + KLMA 50024 subunit → 421 H+ + 421 ADP + 421 phosphate + 31 L-glycine + 15 L-serine + 21 L-glutamate + 9 L-glutamine + 23 L-aspartate + 26 L-alanine + 11 L-asparagine + 11 L-arginine + 20 L-threonine + 6 L-cysteine + 3 L-tryptophan + 8 L-methionine + 33 L-leucine + 26 L-valine + 19 L-isoleucine + 18 L-lysine + 19 L-proline + 9 L-histidine + 10 L-phenylalanine + 7 L-tyrosine  (cytoplasm)

13509. KLMA_50032 signal peptide recognition
   KLMA 50032 peptide → KLMA 50032 translocate 1  (cytoplasm)

13510. KLMA_50032 signal peptide recognition
   KLMA 50032 translocate 1 → KLMA 50032 translocate 2  (cytoplasm)

13511. Biding of KLMA_50032-SRPC-SRC to the translocator SEC61C SRCPC and SRC dissociation
   2 H2O + 2 GTP + KLMA 50032 translocate 2 → H+ + 2 phosphate + 2 GDP + KLMA 50032 translocate 3  (cytoplasm)

13512. Biding of KLMA_50032-SRPC-SRC to the translocator SEC61C alternative SRCPC and SRC dissociation
   2 H2O + 2 GTP + KLMA 50032 translocate 2 → H+ + 2 phosphate + 2 GDP + KLMA 50032 translocate 3  (cytoplasm)

13513. KLMA_50036 folding into c
   KLMA 50036 peptide → KLMA 50036 folding  (cytoplasm)

13514. KLMA_50036 Misfolding
   KLMA 50036 folding → KLMA 50036 misfolding  (cytoplasm)

13515. KLMA_50036 Misfolding
   KLMA 50036 misfolding → KLMA 50036 subunit  (cytoplasm)

13516. r_KLMA_50036_subunit_degradation
   361 ATP + 361 H2O + KLMA 50036 subunit → 361 H+ + 361 ADP + 361 phosphate + 14 L-glycine + 12 L-serine + 25 L-glutamate + 9 L-glutamine + 22 L-aspartate + 15 L-alanine + 20 L-asparagine + 12 L-arginine + 16 L-threonine + 6 L-cysteine + 7 L-tryptophan + 6 L-methionine + 31 L-leucine + 14 L-valine + 16 L-isoleucine + 18 L-lysine + 9 L-proline + 8 L-histidine + 12 L-phenylalanine + 7 L-tyrosine  (cytoplasm)

13517. KLMA_50038 folding into c
   KLMA 50038 peptide → KLMA 50038 folding  (cytoplasm)

13518. KLMA_50038 Misfolding
   KLMA 50038 folding → KLMA 50038 misfolding  (cytoplasm)

13519. KLMA_50038 Misfolding
   KLMA 50038 misfolding → KLMA 50038 subunit  (cytoplasm)

13520. r_KLMA_50038_subunit_degradation
   287 ATP + 287 H2O + KLMA 50038 subunit → 287 H+ + 287 ADP + 287 phosphate + 18 L-glycine + 17 L-serine + 13 L-glutamate + 5 L-glutamine + 15 L-aspartate + 21 L-alanine + 6 L-asparagine + 13 L-arginine + 11 L-threonine + 4 L-cysteine + L-tryptophan + 5 L-methionine + 19 L-leucine + 13 L-valine + 21 L-isoleucine + 9 L-lysine + 7 L-proline + 13 L-histidine + 10 L-phenylalanine + L-tyrosine  (cytoplasm)

13521. KLMA_50040_Post_translation_PSTA_sec_RAC_complex
   KLMA 50040 peptide → KLMA 50040 translocate 1  (cytoplasm)

13522. KLMA_50040_Post_translation_PSTA_sec_Ssa1_Ydj1_Snl1_complex
   ATP + H2O + KLMA 50040 translocate 1 → H+ + ADP + phosphate + KLMA 50040 translocate 2  (cytoplasm)

13523. KLMA_50040_Post_translation_PSTA_sec_SEC61SEC63C_complex
   KLMA 50040 translocate 2 → KLMA 50040 translocate 3  (cytoplasm)

13524. KLMA_50048 folding into c
   KLMA 50048 peptide → KLMA 50048 folding  (cytoplasm)

13525. KLMA_50048 Misfolding
   KLMA 50048 folding → KLMA 50048 misfolding  (cytoplasm)

13526. KLMA_50048 Misfolding
   KLMA 50048 misfolding → KLMA 50048 subunit  (cytoplasm)

13527. r_KLMA_50048_subunit_degradation
   1110 ATP + 1110 H2O + KLMA 50048 subunit → 1110 H+ + 1110 ADP + 1110 phosphate + 47 L-glycine + 69 L-serine + 56 L-glutamate + 32 L-glutamine + 53 L-aspartate + 51 L-alanine + 44 L-asparagine + 35 L-arginine + 54 L-threonine + 13 L-cysteine + 11 L-tryptophan + 25 L-methionine + 82 L-leucine + 40 L-valine + 53 L-isoleucine + 62 L-lysine + 32 L-proline + 19 L-histidine + 39 L-phenylalanine + 38 L-tyrosine  (cytoplasm)

13528. KLMA_50049_Post_translation_PSTA_sec_RAC_complex
   KLMA 50049 peptide → KLMA 50049 translocate 1  (cytoplasm)

13529. KLMA_50049_Post_translation_PSTA_sec_Ssa1_Ydj1_Snl1_complex
   ATP + H2O + KLMA 50049 translocate 1 → H+ + ADP + phosphate + KLMA 50049 translocate 2  (cytoplasm)

13530. KLMA_50049_Post_translation_PSTA_sec_SEC61SEC63C_complex
   KLMA 50049 translocate 2 → KLMA 50049 translocate 3  (cytoplasm)

13531. KLMA_50065 signal peptide recognition
   KLMA 50065 peptide → KLMA 50065 translocate 1  (cytoplasm)

13532. KLMA_50065 signal peptide recognition
   KLMA 50065 translocate 1 → KLMA 50065 translocate 2  (cytoplasm)

13533. Biding of KLMA_50065-SRPC-SRC to the translocator SEC61C SRCPC and SRC dissociation
   2 H2O + 2 GTP + KLMA 50065 translocate 2 → H+ + 2 phosphate + 2 GDP + KLMA 50065 translocate 3  (cytoplasm)

13534. Biding of KLMA_50065-SRPC-SRC to the translocator SEC61C alternative SRCPC and SRC dissociation
   2 H2O + 2 GTP + KLMA 50065 translocate 2 → H+ + 2 phosphate + 2 GDP + KLMA 50065 translocate 3  (cytoplasm)

13535. KLMA_50067 folding into c
   KLMA 50067 peptide → KLMA 50067 folding  (cytoplasm)

13536. KLMA_50067 Misfolding
   KLMA 50067 folding → KLMA 50067 misfolding  (cytoplasm)

13537. KLMA_50067 Misfolding
   KLMA 50067 misfolding → KLMA 50067 subunit  (cytoplasm)

13538. r_KLMA_50067_subunit_degradation
   564 ATP + 564 H2O + KLMA 50067 subunit → 564 H+ + 564 ADP + 564 phosphate + 27 L-glycine + 25 L-serine + 33 L-glutamate + 9 L-glutamine + 18 L-aspartate + 32 L-alanine + 29 L-asparagine + 20 L-arginine + 24 L-threonine + 6 L-cysteine + 6 L-tryptophan + 4 L-methionine + 40 L-leucine + 32 L-valine + 29 L-isoleucine + 29 L-lysine + 24 L-proline + 6 L-histidine + 23 L-phenylalanine + 19 L-tyrosine  (cytoplasm)

13539. KLMA_50071 signal peptide recognition
   KLMA 50071 peptide → KLMA 50071 translocate 1  (cytoplasm)

13540. KLMA_50071 signal peptide recognition
   KLMA 50071 translocate 1 → KLMA 50071 translocate 2  (cytoplasm)

13541. Biding of KLMA_50071-SRPC-SRC to the translocator SEC61C SRCPC and SRC dissociation
   2 H2O + 2 GTP + KLMA 50071 translocate 2 → H+ + 2 phosphate + 2 GDP + KLMA 50071 translocate 3  (cytoplasm)

13542. Biding of KLMA_50071-SRPC-SRC to the translocator SEC61C alternative SRCPC and SRC dissociation
   2 H2O + 2 GTP + KLMA 50071 translocate 2 → H+ + 2 phosphate + 2 GDP + KLMA 50071 translocate 3  (cytoplasm)

13543. KLMA_50073_Post_translation_PSTA_sec_RAC_complex
   KLMA 50073 peptide → KLMA 50073 translocate 1  (cytoplasm)

13544. KLMA_50073_Post_translation_PSTA_sec_Ssa1_Ydj1_Snl1_complex
   ATP + H2O + KLMA 50073 translocate 1 → H+ + ADP + phosphate + KLMA 50073 translocate 2  (cytoplasm)

13545. KLMA_50073_Post_translation_PSTA_sec_SEC61SEC63C_complex
   KLMA 50073 translocate 2 → KLMA 50073 translocate 3  (cytoplasm)

13546. KLMA_50076 folding into c
   KLMA 50076 peptide → KLMA 50076 folding  (cytoplasm)

13547. KLMA_50076 Misfolding
   KLMA 50076 folding → KLMA 50076 misfolding  (cytoplasm)

13548. KLMA_50076 Misfolding
   KLMA 50076 misfolding → KLMA 50076 subunit  (cytoplasm)

13549. r_KLMA_50076_subunit_degradation
   461 ATP + 461 H2O + KLMA 50076 subunit → 461 H+ + 461 ADP + 461 phosphate + 33 L-glycine + 23 L-serine + 19 L-glutamate + 10 L-glutamine + 21 L-aspartate + 28 L-alanine + 17 L-asparagine + 12 L-arginine + 23 L-threonine + 5 L-cysteine + 4 L-tryptophan + 5 L-methionine + 34 L-leucine + 24 L-valine + 21 L-isoleucine + 27 L-lysine + 18 L-proline + 7 L-histidine + 11 L-phenylalanine + 14 L-tyrosine  (cytoplasm)

13550. KLMA_50082 folding into c
   KLMA 50082 peptide → KLMA 50082 folding  (cytoplasm)

13551. KLMA_50082 Misfolding
   KLMA 50082 folding → KLMA 50082 misfolding  (cytoplasm)

13552. KLMA_50082 Misfolding
   KLMA 50082 misfolding → KLMA 50082 subunit  (cytoplasm)

13553. r_KLMA_50082_subunit_degradation
   383 ATP + 383 H2O + KLMA 50082 subunit → 383 H+ + 383 ADP + 383 phosphate + 24 L-glycine + 26 L-serine + 17 L-glutamate + 8 L-glutamine + 17 L-aspartate + 18 L-alanine + 14 L-asparagine + 2 L-arginine + 15 L-threonine + 4 L-cysteine + 5 L-tryptophan + 5 L-methionine + 27 L-leucine + 15 L-valine + 15 L-isoleucine + 27 L-lysine + 15 L-proline + 9 L-histidine + 16 L-phenylalanine + 17 L-tyrosine  (cytoplasm)

13554. KLMA_50084 folding into c
   KLMA 50084 peptide → KLMA 50084 folding  (cytoplasm)

13555. KLMA_50084 Misfolding
   KLMA 50084 folding → KLMA 50084 misfolding  (cytoplasm)

13556. KLMA_50084 Misfolding
   KLMA 50084 misfolding → KLMA 50084 subunit  (cytoplasm)

13557. r_KLMA_50084_subunit_degradation
   1129 ATP + 1129 H2O + KLMA 50084 subunit → 1129 H+ + 1129 ADP + 1129 phosphate + 53 L-glycine + 94 L-serine + 53 L-glutamate + 36 L-glutamine + 57 L-aspartate + 33 L-alanine + 43 L-asparagine + 36 L-arginine + 44 L-threonine + 12 L-cysteine + 16 L-tryptophan + 15 L-methionine + 93 L-leucine + 57 L-valine + 60 L-isoleucine + 50 L-lysine + 31 L-proline + 28 L-histidine + 30 L-phenylalanine + 29 L-tyrosine  (cytoplasm)

13558. KLMA_50087_Post_translation_PSTA_sec_RAC_complex
   KLMA 50087 peptide → KLMA 50087 translocate 1  (cytoplasm)

13559. KLMA_50087_Post_translation_PSTA_sec_Ssa1_Ydj1_Snl1_complex
   ATP + H2O + KLMA 50087 translocate 1 → H+ + ADP + phosphate + KLMA 50087 translocate 2  (cytoplasm)

13560. KLMA_50087_Post_translation_PSTA_sec_SEC61SEC63C_complex
   KLMA 50087 translocate 2 → KLMA 50087 translocate 3  (cytoplasm)

13561. KLMA_50112_Post_translation_PSTA_sec_RAC_complex
   KLMA 50112 peptide → KLMA 50112 translocate 1  (cytoplasm)

13562. KLMA_50112_Post_translation_PSTA_sec_Ssa1_Ydj1_Snl1_complex
   ATP + H2O + KLMA 50112 translocate 1 → H+ + ADP + phosphate + KLMA 50112 translocate 2  (cytoplasm)

13563. KLMA_50112_Post_translation_PSTA_sec_SEC61SEC63C_complex
   KLMA 50112 translocate 2 → KLMA 50112 translocate 3  (cytoplasm)

13564. KLMA_50113 folding into c
   KLMA 50113 peptide → KLMA 50113 folding  (cytoplasm)

13565. KLMA_50113 Misfolding
   KLMA 50113 folding → KLMA 50113 misfolding  (cytoplasm)

13566. KLMA_50113 Misfolding
   KLMA 50113 misfolding → KLMA 50113 subunit  (cytoplasm)

13567. r_KLMA_50113_subunit_degradation
   2017 ATP + 2017 H2O + KLMA 50113 subunit → 2017 H+ + 2017 ADP + 2017 phosphate + 58 L-glycine + 123 L-serine + 146 L-glutamate + 74 L-glutamine + 74 L-aspartate + 89 L-alanine + 87 L-asparagine + 75 L-arginine + 78 L-threonine + 13 L-cysteine + 17 L-tryptophan + 25 L-methionine + 163 L-leucine + 98 L-valine + 115 L-isoleucine + 125 L-lysine + 46 L-proline + 31 L-histidine + 59 L-phenylalanine + 57 L-tyrosine  (cytoplasm)

13568. KLMA_50117 folding into c
   KLMA 50117 peptide → KLMA 50117 folding  (cytoplasm)

13569. KLMA_50117 Misfolding
   KLMA 50117 folding → KLMA 50117 misfolding  (cytoplasm)

13570. KLMA_50117 Misfolding
   KLMA 50117 misfolding → KLMA 50117 subunit  (cytoplasm)

13571. r_KLMA_50117_subunit_degradation
   581 ATP + 581 H2O + KLMA 50117 subunit → 581 H+ + 581 ADP + 581 phosphate + 28 L-glycine + 40 L-serine + 30 L-glutamate + 11 L-glutamine + 32 L-aspartate + 37 L-alanine + 27 L-asparagine + 14 L-arginine + 21 L-threonine + 3 L-cysteine + 3 L-tryptophan + 4 L-methionine + 44 L-leucine + 38 L-valine + 36 L-isoleucine + 33 L-lysine + 9 L-proline + 13 L-histidine + 13 L-phenylalanine + 12 L-tyrosine  (cytoplasm)

13572. KLMA_50118_Post_translation_PSTA_sec_RAC_complex
   KLMA 50118 peptide → KLMA 50118 translocate 1  (cytoplasm)

13573. KLMA_50118_Post_translation_PSTA_sec_Ssa1_Ydj1_Snl1_complex
   ATP + H2O + KLMA 50118 translocate 1 → H+ + ADP + phosphate + KLMA 50118 translocate 2  (cytoplasm)

13574. KLMA_50118_Post_translation_PSTA_sec_SEC61SEC63C_complex
   KLMA 50118 translocate 2 → KLMA 50118 translocate 3  (cytoplasm)

13575. KLMA_50121 signal peptide recognition
   KLMA 50121 peptide → KLMA 50121 translocate 1  (cytoplasm)

13576. KLMA_50121 signal peptide recognition
   KLMA 50121 translocate 1 → KLMA 50121 translocate 2  (cytoplasm)

13577. Biding of KLMA_50121-SRPC-SRC to the translocator SEC61C SRCPC and SRC dissociation
   2 H2O + 2 GTP + KLMA 50121 translocate 2 → H+ + 2 phosphate + 2 GDP + KLMA 50121 translocate 3  (cytoplasm)

13578. Biding of KLMA_50121-SRPC-SRC to the translocator SEC61C alternative SRCPC and SRC dissociation
   2 H2O + 2 GTP + KLMA 50121 translocate 2 → H+ + 2 phosphate + 2 GDP + KLMA 50121 translocate 3  (cytoplasm)

13579. KLMA_50129 folding into c
   KLMA 50129 peptide → KLMA 50129 folding  (cytoplasm)

13580. KLMA_50129 Misfolding
   KLMA 50129 folding → KLMA 50129 misfolding  (cytoplasm)

13581. KLMA_50129 Misfolding
   KLMA 50129 misfolding → KLMA 50129 subunit  (cytoplasm)

13582. r_KLMA_50129_subunit_degradation
   1062 ATP + 1062 H2O + KLMA 50129 subunit → 1062 H+ + 1062 ADP + 1062 phosphate + 56 L-glycine + 78 L-serine + 31 L-glutamate + 39 L-glutamine + 53 L-aspartate + 44 L-alanine + 44 L-asparagine + 49 L-arginine + 48 L-threonine + 4 L-cysteine + 4 L-tryptophan + 24 L-methionine + 73 L-leucine + 36 L-valine + 42 L-isoleucine + 54 L-lysine + 42 L-proline + 42 L-histidine + 24 L-phenylalanine + 31 L-tyrosine  (cytoplasm)

13583. KLMA_50139_Post_translation_PSTA_sec_RAC_complex
   KLMA 50139 peptide → KLMA 50139 translocate 1  (cytoplasm)

13584. KLMA_50139_Post_translation_PSTA_sec_Ssa1_Ydj1_Snl1_complex
   ATP + H2O + KLMA 50139 translocate 1 → H+ + ADP + phosphate + KLMA 50139 translocate 2  (cytoplasm)

13585. KLMA_50139_Post_translation_PSTA_sec_SEC61SEC63C_complex
   KLMA 50139 translocate 2 → KLMA 50139 translocate 3  (cytoplasm)

13586. KLMA_50144_Post_translation_PSTA_sec_RAC_complex
   KLMA 50144 peptide → KLMA 50144 translocate 1  (cytoplasm)

13587. KLMA_50144_Post_translation_PSTA_sec_Ssa1_Ydj1_Snl1_complex
   ATP + H2O + KLMA 50144 translocate 1 → H+ + ADP + phosphate + KLMA 50144 translocate 2  (cytoplasm)

13588. KLMA_50144_Post_translation_PSTA_sec_SEC61SEC63C_complex
   KLMA 50144 translocate 2 → KLMA 50144 translocate 3  (cytoplasm)

13589. KLMA_50151 folding into c
   KLMA 50151 peptide → KLMA 50151 folding  (cytoplasm)

13590. KLMA_50151 Misfolding
   KLMA 50151 folding → KLMA 50151 misfolding  (cytoplasm)

13591. KLMA_50151 Misfolding
   KLMA 50151 misfolding → KLMA 50151 subunit  (cytoplasm)

13592. r_KLMA_50151_subunit_degradation
   620 ATP + 620 H2O + KLMA 50151 subunit → 620 H+ + 620 ADP + 620 phosphate + 32 L-glycine + 44 L-serine + 24 L-glutamate + 24 L-glutamine + 35 L-aspartate + 20 L-alanine + 19 L-asparagine + 17 L-arginine + 26 L-threonine + 10 L-cysteine + 9 L-tryptophan + 15 L-methionine + 51 L-leucine + 20 L-valine + 25 L-isoleucine + 34 L-lysine + 24 L-proline + 8 L-histidine + 24 L-phenylalanine + 17 L-tyrosine  (cytoplasm)

13593. KLMA_50154 folding into c
   KLMA 50154 peptide → KLMA 50154 folding  (cytoplasm)

13594. KLMA_50154 Misfolding
   KLMA 50154 folding → KLMA 50154 misfolding  (cytoplasm)

13595. KLMA_50154 Misfolding
   KLMA 50154 misfolding → KLMA 50154 subunit  (cytoplasm)

13596. r_KLMA_50154_subunit_degradation
   1019 ATP + 1019 H2O + KLMA 50154 subunit → 1019 H+ + 1019 ADP + 1019 phosphate + 61 L-glycine + 50 L-serine + 55 L-glutamate + 28 L-glutamine + 58 L-aspartate + 67 L-alanine + 21 L-asparagine + 32 L-arginine + 45 L-threonine + 11 L-cysteine + 9 L-tryptophan + 18 L-methionine + 55 L-leucine + 50 L-valine + 55 L-isoleucine + 58 L-lysine + 44 L-proline + 22 L-histidine + 32 L-phenylalanine + 14 L-tyrosine  (cytoplasm)

13597. KLMA_50161 folding into c
   KLMA 50161 peptide → KLMA 50161 folding  (cytoplasm)

13598. KLMA_50161 Misfolding
   KLMA 50161 folding → KLMA 50161 misfolding  (cytoplasm)

13599. KLMA_50161 Misfolding
   KLMA 50161 misfolding → KLMA 50161 subunit  (cytoplasm)

13600. r_KLMA_50161_subunit_degradation
   764 ATP + 764 H2O + KLMA 50161 subunit → 764 H+ + 764 ADP + 764 phosphate + 55 L-glycine + 43 L-serine + 43 L-glutamate + 12 L-glutamine + 38 L-aspartate + 51 L-alanine + 24 L-asparagine + 16 L-arginine + 28 L-threonine + 8 L-cysteine + L-tryptophan + 9 L-methionine + 51 L-leucine + 60 L-valine + 30 L-isoleucine + 48 L-lysine + 20 L-proline + 14 L-histidine + 26 L-phenylalanine + 12 L-tyrosine  (cytoplasm)

13601. KLMA_50177 signal peptide recognition
   KLMA 50177 peptide → KLMA 50177 translocate 1  (cytoplasm)

13602. KLMA_50177 signal peptide recognition
   KLMA 50177 translocate 1 → KLMA 50177 translocate 2  (cytoplasm)

13603. Biding of KLMA_50177-SRPC-SRC to the translocator SEC61C SRCPC and SRC dissociation
   2 H2O + 2 GTP + KLMA 50177 translocate 2 → H+ + 2 phosphate + 2 GDP + KLMA 50177 translocate 3  (cytoplasm)

13604. Biding of KLMA_50177-SRPC-SRC to the translocator SEC61C alternative SRCPC and SRC dissociation
   2 H2O + 2 GTP + KLMA 50177 translocate 2 → H+ + 2 phosphate + 2 GDP + KLMA 50177 translocate 3  (cytoplasm)

13605. KLMA_50178 folding into c
   KLMA 50178 peptide → KLMA 50178 folding  (cytoplasm)

13606. KLMA_50178 Misfolding
   KLMA 50178 folding → KLMA 50178 misfolding  (cytoplasm)

13607. KLMA_50178 Misfolding
   KLMA 50178 misfolding → KLMA 50178 subunit  (cytoplasm)

13608. r_KLMA_50178_subunit_degradation
   568 ATP + 568 H2O + KLMA 50178 subunit → 568 H+ + 568 ADP + 568 phosphate + 34 L-glycine + 32 L-serine + 33 L-glutamate + 15 L-glutamine + 18 L-aspartate + 39 L-alanine + 20 L-asparagine + 17 L-arginine + 17 L-threonine + 10 L-cysteine + 3 L-tryptophan + 6 L-methionine + 44 L-leucine + 30 L-valine + 30 L-isoleucine + 26 L-lysine + 21 L-proline + 14 L-histidine + 17 L-phenylalanine + 12 L-tyrosine  (cytoplasm)

13609. KLMA_50183 folding into c
   KLMA 50183 peptide → KLMA 50183 folding  (cytoplasm)

13610. KLMA_50183 Misfolding
   KLMA 50183 folding → KLMA 50183 misfolding  (cytoplasm)

13611. KLMA_50183 Misfolding
   KLMA 50183 misfolding → KLMA 50183 subunit  (cytoplasm)

13612. r_KLMA_50183_subunit_degradation
   499 ATP + 499 H2O + KLMA 50183 subunit → 499 H+ + 499 ADP + 499 phosphate + 41 L-glycine + 28 L-serine + 24 L-glutamate + 14 L-glutamine + 21 L-aspartate + 30 L-alanine + 14 L-asparagine + 15 L-arginine + 24 L-threonine + 5 L-cysteine + 14 L-methionine + 32 L-leucine + 35 L-valine + 23 L-isoleucine + 28 L-lysine + 9 L-proline + 5 L-histidine + 11 L-phenylalanine + 12 L-tyrosine  (cytoplasm)

13613. KLMA_50192 signal peptide recognition
   KLMA 50192 peptide → KLMA 50192 translocate 1  (cytoplasm)

13614. KLMA_50192 signal peptide recognition
   KLMA 50192 translocate 1 → KLMA 50192 translocate 2  (cytoplasm)

13615. Biding of KLMA_50192-SRPC-SRC to the translocator SEC61C SRCPC and SRC dissociation
   2 H2O + 2 GTP + KLMA 50192 translocate 2 → H+ + 2 phosphate + 2 GDP + KLMA 50192 translocate 3  (cytoplasm)

13616. Biding of KLMA_50192-SRPC-SRC to the translocator SEC61C alternative SRCPC and SRC dissociation
   2 H2O + 2 GTP + KLMA 50192 translocate 2 → H+ + 2 phosphate + 2 GDP + KLMA 50192 translocate 3  (cytoplasm)

13617. KLMA_50193 folding into c
   KLMA 50193 peptide → KLMA 50193 folding  (cytoplasm)

13618. KLMA_50193 Misfolding
   KLMA 50193 folding → KLMA 50193 misfolding  (cytoplasm)

13619. KLMA_50193 Misfolding
   KLMA 50193 misfolding → KLMA 50193 subunit  (cytoplasm)

13620. r_KLMA_50193_subunit_degradation
   718 ATP + 718 H2O + KLMA 50193 subunit → 718 H+ + 718 ADP + 718 phosphate + 29 L-glycine + 46 L-serine + 44 L-glutamate + 14 L-glutamine + 39 L-aspartate + 26 L-alanine + 22 L-asparagine + 39 L-arginine + 30 L-threonine + 6 L-cysteine + 5 L-tryptophan + 16 L-methionine + 51 L-leucine + 37 L-valine + 30 L-isoleucine + 41 L-lysine + 21 L-proline + 10 L-histidine + 23 L-phenylalanine + 25 L-tyrosine  (cytoplasm)

13621. KLMA_50195_Post_translation_PSTA_sec_RAC_complex
   KLMA 50195 peptide → KLMA 50195 translocate 1  (cytoplasm)

13622. KLMA_50195_Post_translation_PSTA_sec_Ssa1_Ydj1_Snl1_complex
   ATP + H2O + KLMA 50195 translocate 1 → H+ + ADP + phosphate + KLMA 50195 translocate 2  (cytoplasm)

13623. KLMA_50195_Post_translation_PSTA_sec_SEC61SEC63C_complex
   KLMA 50195 translocate 2 → KLMA 50195 translocate 3  (cytoplasm)

13624. KLMA_50197_Post_translation_PSTA_sec_RAC_complex
   KLMA 50197 peptide → KLMA 50197 translocate 1  (cytoplasm)

13625. KLMA_50197_Post_translation_PSTA_sec_Ssa1_Ydj1_Snl1_complex
   ATP + H2O + KLMA 50197 translocate 1 → H+ + ADP + phosphate + KLMA 50197 translocate 2  (cytoplasm)

13626. KLMA_50197_Post_translation_PSTA_sec_SEC61SEC63C_complex
   KLMA 50197 translocate 2 → KLMA 50197 translocate 3  (cytoplasm)

13627. KLMA_50217 folding into c
   KLMA 50217 peptide → KLMA 50217 folding  (cytoplasm)

13628. KLMA_50217 Misfolding
   KLMA 50217 folding → KLMA 50217 misfolding  (cytoplasm)

13629. KLMA_50217 Misfolding
   KLMA 50217 misfolding → KLMA 50217 subunit  (cytoplasm)

13630. r_KLMA_50217_subunit_degradation
   413 ATP + 413 H2O + KLMA 50217 subunit → 413 H+ + 413 ADP + 413 phosphate + 24 L-glycine + 19 L-serine + 22 L-glutamate + 10 L-glutamine + 21 L-aspartate + 13 L-alanine + 15 L-asparagine + 16 L-arginine + 22 L-threonine + 4 L-cysteine + 2 L-tryptophan + 9 L-methionine + 31 L-leucine + 14 L-valine + 21 L-isoleucine + 27 L-lysine + 13 L-proline + 9 L-histidine + 15 L-phenylalanine + 12 L-tyrosine  (cytoplasm)

13631. KLMA_50226 folding into c
   KLMA 50226 peptide → KLMA 50226 folding  (cytoplasm)

13632. KLMA_50226 Misfolding
   KLMA 50226 folding → KLMA 50226 misfolding  (cytoplasm)

13633. KLMA_50226 Misfolding
   KLMA 50226 misfolding → KLMA 50226 subunit  (cytoplasm)

13634. r_KLMA_50226_subunit_degradation
   273 ATP + 273 H2O + KLMA 50226 subunit → 273 H+ + 273 ADP + 273 phosphate + 14 L-glycine + 17 L-serine + 13 L-glutamate + 9 L-glutamine + 17 L-aspartate + 8 L-alanine + 8 L-asparagine + 11 L-arginine + 9 L-threonine + L-cysteine + 2 L-tryptophan + 4 L-methionine + 22 L-leucine + 18 L-valine + 13 L-isoleucine + 15 L-lysine + 9 L-proline + 2 L-histidine + 11 L-phenylalanine + 8 L-tyrosine  (cytoplasm)

13635. KLMA_50229 folding into c
   KLMA 50229 peptide → KLMA 50229 folding  (cytoplasm)

13636. KLMA_50229 Misfolding
   KLMA 50229 folding → KLMA 50229 misfolding  (cytoplasm)

13637. KLMA_50229 Misfolding
   KLMA 50229 misfolding → KLMA 50229 subunit  (cytoplasm)

13638. r_KLMA_50229_subunit_degradation
   271 ATP + 271 H2O + KLMA 50229 subunit → 271 H+ + 271 ADP + 271 phosphate + 10 L-glycine + 19 L-serine + 20 L-glutamate + 6 L-glutamine + 13 L-aspartate + 11 L-alanine + 11 L-asparagine + 7 L-arginine + 4 L-threonine + 3 L-cysteine + 8 L-methionine + 18 L-leucine + 12 L-valine + 24 L-isoleucine + 15 L-lysine + 8 L-proline + 6 L-histidine + 4 L-phenylalanine + 11 L-tyrosine  (cytoplasm)

13639. KLMA_50232_Post_translation_PSTA_sec_RAC_complex
   KLMA 50232 peptide → KLMA 50232 translocate 1  (cytoplasm)

13640. KLMA_50232_Post_translation_PSTA_sec_Ssa1_Ydj1_Snl1_complex
   ATP + H2O + KLMA 50232 translocate 1 → H+ + ADP + phosphate + KLMA 50232 translocate 2  (cytoplasm)

13641. KLMA_50232_Post_translation_PSTA_sec_SEC61SEC63C_complex
   KLMA 50232 translocate 2 → KLMA 50232 translocate 3  (cytoplasm)

13642. KLMA_50233_Post_translation_PSTA_sec_RAC_complex
   KLMA 50233 peptide → KLMA 50233 translocate 1  (cytoplasm)

13643. KLMA_50233_Post_translation_PSTA_sec_Ssa1_Ydj1_Snl1_complex
   ATP + H2O + KLMA 50233 translocate 1 → H+ + ADP + phosphate + KLMA 50233 translocate 2  (cytoplasm)

13644. KLMA_50233_Post_translation_PSTA_sec_SEC61SEC63C_complex
   KLMA 50233 translocate 2 → KLMA 50233 translocate 3  (cytoplasm)

13645. KLMA_50235 signal peptide recognition
   KLMA 50235 peptide → KLMA 50235 translocate 1  (cytoplasm)

13646. KLMA_50235 signal peptide recognition
   KLMA 50235 translocate 1 → KLMA 50235 translocate 2  (cytoplasm)

13647. Biding of KLMA_50235-SRPC-SRC to the translocator SEC61C SRCPC and SRC dissociation
   2 H2O + 2 GTP + KLMA 50235 translocate 2 → H+ + 2 phosphate + 2 GDP + KLMA 50235 translocate 3  (cytoplasm)

13648. Biding of KLMA_50235-SRPC-SRC to the translocator SEC61C alternative SRCPC and SRC dissociation
   2 H2O + 2 GTP + KLMA 50235 translocate 2 → H+ + 2 phosphate + 2 GDP + KLMA 50235 translocate 3  (cytoplasm)

13649. KLMA_50241 folding into c
   KLMA 50241 peptide → KLMA 50241 folding  (cytoplasm)

13650. KLMA_50241 Misfolding
   KLMA 50241 folding → KLMA 50241 misfolding  (cytoplasm)

13651. KLMA_50241 Misfolding
   KLMA 50241 misfolding → KLMA 50241 subunit  (cytoplasm)

13652. r_KLMA_50241_subunit_degradation
   292 ATP + 292 H2O + KLMA 50241 subunit → 292 H+ + 292 ADP + 292 phosphate + 9 L-glycine + 21 L-serine + 23 L-glutamate + 8 L-glutamine + 14 L-aspartate + 13 L-alanine + 8 L-asparagine + 18 L-arginine + 11 L-threonine + 2 L-cysteine + 7 L-tryptophan + 3 L-methionine + 14 L-leucine + 12 L-valine + 11 L-isoleucine + 18 L-lysine + 12 L-proline + 3 L-histidine + 15 L-phenylalanine + 4 L-tyrosine  (cytoplasm)

13653. KLMA_50250 signal peptide recognition
   KLMA 50250 peptide → KLMA 50250 translocate 1  (cytoplasm)

13654. KLMA_50250 signal peptide recognition
   KLMA 50250 translocate 1 → KLMA 50250 translocate 2  (cytoplasm)

13655. Biding of KLMA_50250-SRPC-SRC to the translocator SEC61C SRCPC and SRC dissociation
   2 H2O + 2 GTP + KLMA 50250 translocate 2 → H+ + 2 phosphate + 2 GDP + KLMA 50250 translocate 3  (cytoplasm)

13656. Biding of KLMA_50250-SRPC-SRC to the translocator SEC61C alternative SRCPC and SRC dissociation
   2 H2O + 2 GTP + KLMA 50250 translocate 2 → H+ + 2 phosphate + 2 GDP + KLMA 50250 translocate 3  (cytoplasm)

13657. KLMA_50258 folding into c
   KLMA 50258 peptide → KLMA 50258 folding  (cytoplasm)

13658. KLMA_50258 Misfolding
   KLMA 50258 folding → KLMA 50258 misfolding  (cytoplasm)

13659. KLMA_50258 Misfolding
   KLMA 50258 misfolding → KLMA 50258 subunit  (cytoplasm)

13660. r_KLMA_50258_subunit_degradation
   592 ATP + 592 H2O + KLMA 50258 subunit → 592 H+ + 592 ADP + 592 phosphate + 22 L-glycine + 30 L-serine + 39 L-glutamate + 19 L-glutamine + 26 L-aspartate + 25 L-alanine + 19 L-asparagine + 30 L-arginine + 23 L-threonine + 5 L-cysteine + 8 L-tryptophan + 13 L-methionine + 34 L-leucine + 36 L-valine + 35 L-isoleucine + 31 L-lysine + 19 L-proline + 9 L-histidine + 12 L-phenylalanine + 22 L-tyrosine  (cytoplasm)

13661. KLMA_50267 signal peptide recognition
   KLMA 50267 peptide → KLMA 50267 translocate 1  (cytoplasm)

13662. KLMA_50267 signal peptide recognition
   KLMA 50267 translocate 1 → KLMA 50267 translocate 2  (cytoplasm)

13663. Biding of KLMA_50267-SRPC-SRC to the translocator SEC61C SRCPC and SRC dissociation
   2 H2O + 2 GTP + KLMA 50267 translocate 2 → H+ + 2 phosphate + 2 GDP + KLMA 50267 translocate 3  (cytoplasm)

13664. Biding of KLMA_50267-SRPC-SRC to the translocator SEC61C alternative SRCPC and SRC dissociation
   2 H2O + 2 GTP + KLMA 50267 translocate 2 → H+ + 2 phosphate + 2 GDP + KLMA 50267 translocate 3  (cytoplasm)

13665. KLMA_50269 folding into c
   KLMA 50269 peptide → KLMA 50269 folding  (cytoplasm)

13666. KLMA_50269 Misfolding
   KLMA 50269 folding → KLMA 50269 misfolding  (cytoplasm)

13667. KLMA_50269 Misfolding
   KLMA 50269 misfolding → KLMA 50269 subunit  (cytoplasm)

13668. r_KLMA_50269_subunit_degradation
   561 ATP + 561 H2O + KLMA 50269 subunit → 561 H+ + 561 ADP + 561 phosphate + 26 L-glycine + 26 L-serine + 27 L-glutamate + 17 L-glutamine + 40 L-aspartate + 25 L-alanine + 8 L-asparagine + 14 L-arginine + 23 L-threonine + 7 L-cysteine + 3 L-tryptophan + 10 L-methionine + 30 L-leucine + 29 L-valine + 22 L-isoleucine + 49 L-lysine + 21 L-proline + 8 L-histidine + 35 L-phenylalanine + 13 L-tyrosine  (cytoplasm)

13669. KLMA_50270 folding into c
   KLMA 50270 peptide → KLMA 50270 folding  (cytoplasm)

13670. KLMA_50270 Misfolding
   KLMA 50270 folding → KLMA 50270 misfolding  (cytoplasm)

13671. KLMA_50270 Misfolding
   KLMA 50270 misfolding → KLMA 50270 subunit  (cytoplasm)

13672. r_KLMA_50270_subunit_degradation
   273 ATP + 273 H2O + KLMA 50270 subunit → 273 H+ + 273 ADP + 273 phosphate + 13 L-glycine + 11 L-serine + 14 L-glutamate + 4 L-glutamine + 19 L-aspartate + 17 L-alanine + 9 L-asparagine + 10 L-arginine + 13 L-threonine + 7 L-cysteine + L-tryptophan + 8 L-methionine + 16 L-leucine + 15 L-valine + 15 L-isoleucine + 12 L-lysine + 8 L-proline + 8 L-histidine + 5 L-phenylalanine + 6 L-tyrosine  (cytoplasm)

13673. KLMA_50271_Post_translation_PSTA_sec_RAC_complex
   KLMA 50271 peptide → KLMA 50271 translocate 1  (cytoplasm)

13674. KLMA_50271_Post_translation_PSTA_sec_Ssa1_Ydj1_Snl1_complex
   ATP + H2O + KLMA 50271 translocate 1 → H+ + ADP + phosphate + KLMA 50271 translocate 2  (cytoplasm)

13675. KLMA_50271_Post_translation_PSTA_sec_SEC61SEC63C_complex
   KLMA 50271 translocate 2 → KLMA 50271 translocate 3  (cytoplasm)

13676. KLMA_50278_Post_translation_PSTA_sec_RAC_complex
   KLMA 50278 peptide → KLMA 50278 translocate 1  (cytoplasm)

13677. KLMA_50278_Post_translation_PSTA_sec_Ssa1_Ydj1_Snl1_complex
   ATP + H2O + KLMA 50278 translocate 1 → H+ + ADP + phosphate + KLMA 50278 translocate 2  (cytoplasm)

13678. KLMA_50278_Post_translation_PSTA_sec_SEC61SEC63C_complex
   KLMA 50278 translocate 2 → KLMA 50278 translocate 3  (cytoplasm)

13679. KLMA_50283 folding into c
   KLMA 50283 peptide → KLMA 50283 folding  (cytoplasm)

13680. KLMA_50283 Misfolding
   KLMA 50283 folding → KLMA 50283 misfolding  (cytoplasm)

13681. KLMA_50283 Misfolding
   KLMA 50283 misfolding → KLMA 50283 subunit  (cytoplasm)

13682. r_KLMA_50283_subunit_degradation
   1753 ATP + 1753 H2O + KLMA 50283 subunit → 1753 H+ + 1753 ADP + 1753 phosphate + 104 L-glycine + 110 L-serine + 90 L-glutamate + 55 L-glutamine + 75 L-aspartate + 112 L-alanine + 59 L-asparagine + 53 L-arginine + 71 L-threonine + 19 L-cysteine + 17 L-tryptophan + 36 L-methionine + 127 L-leucine + 99 L-valine + 71 L-isoleucine + 73 L-lysine + 67 L-proline + 26 L-histidine + 59 L-phenylalanine + 27 L-tyrosine  (cytoplasm)

13683. KLMA_50284 signal peptide recognition
   KLMA 50284 peptide → KLMA 50284 translocate 1  (cytoplasm)

13684. KLMA_50284 signal peptide recognition
   KLMA 50284 translocate 1 → KLMA 50284 translocate 2  (cytoplasm)

13685. Biding of KLMA_50284-SRPC-SRC to the translocator SEC61C SRCPC and SRC dissociation
   2 H2O + 2 GTP + KLMA 50284 translocate 2 → H+ + 2 phosphate + 2 GDP + KLMA 50284 translocate 3  (cytoplasm)

13686. Biding of KLMA_50284-SRPC-SRC to the translocator SEC61C alternative SRCPC and SRC dissociation
   2 H2O + 2 GTP + KLMA 50284 translocate 2 → H+ + 2 phosphate + 2 GDP + KLMA 50284 translocate 3  (cytoplasm)

13687. KLMA_50290 signal peptide recognition
   KLMA 50290 peptide → KLMA 50290 translocate 1  (cytoplasm)

13688. KLMA_50290 signal peptide recognition
   KLMA 50290 translocate 1 → KLMA 50290 translocate 2  (cytoplasm)

13689. Biding of KLMA_50290-SRPC-SRC to the translocator SEC61C SRCPC and SRC dissociation
   2 H2O + 2 GTP + KLMA 50290 translocate 2 → H+ + 2 phosphate + 2 GDP + KLMA 50290 translocate 3  (cytoplasm)

13690. Biding of KLMA_50290-SRPC-SRC to the translocator SEC61C alternative SRCPC and SRC dissociation
   2 H2O + 2 GTP + KLMA 50290 translocate 2 → H+ + 2 phosphate + 2 GDP + KLMA 50290 translocate 3  (cytoplasm)

13691. KLMA_50296 folding into c
   KLMA 50296 peptide → KLMA 50296 folding  (cytoplasm)

13692. KLMA_50296 Misfolding
   KLMA 50296 folding → KLMA 50296 misfolding  (cytoplasm)

13693. KLMA_50296 Misfolding
   KLMA 50296 misfolding → KLMA 50296 subunit  (cytoplasm)

13694. r_KLMA_50296_subunit_degradation
   348 ATP + 348 H2O + KLMA 50296 subunit → 348 H+ + 348 ADP + 348 phosphate + 20 L-glycine + 11 L-serine + 17 L-glutamate + 8 L-glutamine + 16 L-aspartate + 33 L-alanine + 14 L-asparagine + 12 L-arginine + 17 L-threonine + L-cysteine + 3 L-methionine + 21 L-leucine + 20 L-valine + 25 L-isoleucine + 21 L-lysine + 9 L-proline + 2 L-histidine + 7 L-phenylalanine + 12 L-tyrosine  (cytoplasm)

13695. KLMA_50304 folding into c
   KLMA 50304 peptide → KLMA 50304 folding  (cytoplasm)

13696. KLMA_50304 Misfolding
   KLMA 50304 folding → KLMA 50304 misfolding  (cytoplasm)

13697. KLMA_50304 Misfolding
   KLMA 50304 misfolding → KLMA 50304 subunit  (cytoplasm)

13698. r_KLMA_50304_subunit_degradation
   2780 ATP + 2780 H2O + KLMA 50304 subunit → 2780 H+ + 2780 ADP + 2780 phosphate + 170 L-glycine + 150 L-serine + 138 L-glutamate + 65 L-glutamine + 140 L-aspartate + 152 L-alanine + 93 L-asparagine + 103 L-arginine + 107 L-threonine + 36 L-cysteine + 25 L-tryptophan + 47 L-methionine + 200 L-leucine + 150 L-valine + 136 L-isoleucine + 152 L-lysine + 92 L-proline + 46 L-histidine + 77 L-phenylalanine + 61 L-tyrosine  (cytoplasm)

13699. KLMA_50315 folding into c
   KLMA 50315 peptide → KLMA 50315 folding  (cytoplasm)

13700. KLMA_50315 Misfolding
   KLMA 50315 folding → KLMA 50315 misfolding  (cytoplasm)

13701. KLMA_50315 Misfolding
   KLMA 50315 misfolding → KLMA 50315 subunit  (cytoplasm)

13702. r_KLMA_50315_subunit_degradation
   499 ATP + 499 H2O + KLMA 50315 subunit → 499 H+ + 499 ADP + 499 phosphate + 44 L-glycine + 21 L-serine + 20 L-glutamate + 11 L-glutamine + 24 L-aspartate + 34 L-alanine + 9 L-asparagine + 10 L-arginine + 31 L-threonine + 13 L-cysteine + 3 L-tryptophan + 7 L-methionine + 24 L-leucine + 44 L-valine + 16 L-isoleucine + 29 L-lysine + 12 L-proline + 11 L-histidine + 16 L-phenylalanine + 6 L-tyrosine  (cytoplasm)

13703. KLMA_50317 folding into c
   KLMA 50317 peptide → KLMA 50317 folding  (cytoplasm)

13704. KLMA_50317 Misfolding
   KLMA 50317 folding → KLMA 50317 misfolding  (cytoplasm)

13705. KLMA_50317 Misfolding
   KLMA 50317 misfolding → KLMA 50317 subunit  (cytoplasm)

13706. r_KLMA_50317_subunit_degradation
   275 ATP + 275 H2O + KLMA 50317 subunit → 275 H+ + 275 ADP + 275 phosphate + 13 L-glycine + 11 L-serine + 31 L-glutamate + 8 L-glutamine + 27 L-aspartate + 10 L-alanine + 7 L-asparagine + 13 L-arginine + 6 L-threonine + 5 L-cysteine + 3 L-tryptophan + 4 L-methionine + 19 L-leucine + 14 L-valine + 12 L-isoleucine + 11 L-lysine + 4 L-proline + 4 L-histidine + 3 L-phenylalanine + 8 L-tyrosine  (cytoplasm)

13707. KLMA_50327 signal peptide recognition
   KLMA 50327 peptide → KLMA 50327 translocate 1  (cytoplasm)

13708. KLMA_50327 signal peptide recognition
   KLMA 50327 translocate 1 → KLMA 50327 translocate 2  (cytoplasm)

13709. Biding of KLMA_50327-SRPC-SRC to the translocator SEC61C SRCPC and SRC dissociation
   2 H2O + 2 GTP + KLMA 50327 translocate 2 → H+ + 2 phosphate + 2 GDP + KLMA 50327 translocate 3  (cytoplasm)

13710. Biding of KLMA_50327-SRPC-SRC to the translocator SEC61C alternative SRCPC and SRC dissociation
   2 H2O + 2 GTP + KLMA 50327 translocate 2 → H+ + 2 phosphate + 2 GDP + KLMA 50327 translocate 3  (cytoplasm)

13711. KLMA_50328 folding into c
   KLMA 50328 peptide → KLMA 50328 folding  (cytoplasm)

13712. KLMA_50328 Misfolding
   KLMA 50328 folding → KLMA 50328 misfolding  (cytoplasm)

13713. KLMA_50328 Misfolding
   KLMA 50328 misfolding → KLMA 50328 subunit  (cytoplasm)

13714. r_KLMA_50328_subunit_degradation
   751 ATP + 751 H2O + KLMA 50328 subunit → 751 H+ + 751 ADP + 751 phosphate + 41 L-glycine + 41 L-serine + 38 L-glutamate + 19 L-glutamine + 36 L-aspartate + 40 L-alanine + 26 L-asparagine + 17 L-arginine + 35 L-threonine + 4 L-cysteine + 7 L-tryptophan + 13 L-methionine + 54 L-leucine + 36 L-valine + 40 L-isoleucine + 39 L-lysine + 33 L-proline + 12 L-histidine + 22 L-phenylalanine + 26 L-tyrosine  (cytoplasm)

13715. KLMA_50332_Post_translation_PSTA_sec_RAC_complex
   KLMA 50332 peptide → KLMA 50332 translocate 1  (cytoplasm)

13716. KLMA_50332_Post_translation_PSTA_sec_Ssa1_Ydj1_Snl1_complex
   ATP + H2O + KLMA 50332 translocate 1 → H+ + ADP + phosphate + KLMA 50332 translocate 2  (cytoplasm)